Pathway: Biosynthesis of amino acids - Nicotiana tabacum (common tobacco)
KEGG pathway nta01230
Organism: Nicotiana tabacum (common tobacco) (Eukaryotes > Plants > Eudicots > Nightshade family)
Projected from a reference pathway through KEGG orthologs, so not all of it need apply to this organism.
Class: Pathway map

## Valine/isoleucine biosynthesis, pyruvate => valine / 2-oxobutanoate => isoleucine (module M00019, complete in this genome)
(1) Pyruvate => (S)-2-Acetolactate. (S)-2-Acetolactate + CO2 <=> 2 Pyruvate (R00226, EC 2.2.1.6). Catalysed by acetolactate synthase I/II/III large subunit: 107787457, SuRB (107799742), 107814192; acetolactate synthase I/III small subunit: 107770361, 107782028, 107807238, 107821741.
(2) (S)-2-Acetolactate <=> 3-Hydroxy-3-methyl-2-oxobutanoic acid (R05071, EC 1.1.1.86). Catalysed by ketol-acid reductoisomerase: 107775146, 107779760, 107820600, 107821876.
(3) 3-Hydroxy-3-methyl-2-oxobutanoic acid => (R)-2,3-Dihydroxy-3-methylbutanoate. (R)-2,3-Dihydroxy-3-methylbutanoate + NADP+ <=> 3-Hydroxy-3-methyl-2-oxobutanoic acid + NADPH + H+ (R04440, EC 1.1.1.86). Catalysed by ketol-acid reductoisomerase: 107775146, 107779760, 107820600, 107821876.
  Alternative to steps 2-3: (S)-2-Acetolactate => (R)-2,3-Dihydroxy-3-methylbutanoate. (R)-2,3-Dihydroxy-3-methylbutanoate + NADP+ <=> (S)-2-Acetolactate + NADPH + H+ (R04439, EC 1.1.1.86). Catalysed by ketol-acid reductoisomerase: 107775146, 107779760, 107820600, 107821876.
(4) (R)-2,3-Dihydroxy-3-methylbutanoate => 3-Methyl-2-oxobutanoic acid. (R)-2,3-Dihydroxy-3-methylbutanoate <=> 3-Methyl-2-oxobutanoic acid + H2O (R04441, EC 4.2.1.9). Catalysed by dihydroxy-acid dehydratase: 107782074, 107787836.
(5) 3-Methyl-2-oxobutanoic acid <=> L-Valine. L-Valine + 2-Oxoglutarate <=> 3-Methyl-2-oxobutanoic acid + L-Glutamate (R01214, EC 2.6.1.42). Catalysed by branched-chain amino acid aminotransferase: 107769252, 107773288, 107773471, 107774243, 107774808, 107778190, 107787882, 107789775, 107794675, 107796186, 107800636, 107813693, 107814143, 107824411.
(6) New starting compound: 2-Oxobutanoate => (S)-2-Aceto-2-hydroxybutanoate. Pyruvate + 2-Oxobutanoate <=> (S)-2-Aceto-2-hydroxybutanoate + CO2 (R08648, EC 2.2.1.6). Catalysed by acetolactate synthase I/II/III large subunit: 107787457, SuRB, 107814192; acetolactate synthase I/III small subunit: 107770361, 107782028, 107807238, 107821741.
(7) (S)-2-Aceto-2-hydroxybutanoate <=> (R)-3-Hydroxy-3-methyl-2-oxopentanoate (R05069, EC 1.1.1.86). Catalysed by ketol-acid reductoisomerase: 107775146, 107779760, 107820600, 107821876.
(8) (R)-3-Hydroxy-3-methyl-2-oxopentanoate => (R)-2,3-Dihydroxy-3-methylpentanoate. (R)-2,3-Dihydroxy-3-methylpentanoate + NADP+ <=> (R)-3-Hydroxy-3-methyl-2-oxopentanoate + NADPH + H+ (R05068, EC 1.1.1.86). Catalysed by ketol-acid reductoisomerase: 107775146, 107779760, 107820600, 107821876.
(9) (R)-2,3-Dihydroxy-3-methylpentanoate => (S)-3-Methyl-2-oxopentanoic acid. (R)-2,3-Dihydroxy-3-methylpentanoate <=> (S)-3-Methyl-2-oxopentanoic acid + H2O (R05070, EC 4.2.1.9). Catalysed by dihydroxy-acid dehydratase: 107782074, 107787836.
(10) (S)-3-Methyl-2-oxopentanoic acid <=> L-Isoleucine. L-Isoleucine + 2-Oxoglutarate <=> (S)-3-Methyl-2-oxopentanoic acid + L-Glutamate (R02199, EC 2.6.1.42). Catalysed by branched-chain amino acid aminotransferase: 107769252, 107773288, 107773471, 107774243, 107774808, 107778190, 107787882, 107789775, 107794675, 107796186, 107800636, 107813693, 107814143, 107824411.

## Lysine biosynthesis, DAP aminotransferase pathway, aspartate => lysine (module M00527, complete in this genome)
(1) L-Aspartate => 4-Phospho-L-aspartate. ATP + L-Aspartate <=> ADP + 4-Phospho-L-aspartate (R00480, EC 2.7.2.4). Catalysed by aspartate kinase: 107813003, 107820047; bifunctional aspartokinase / homoserine dehydrogenase 1: 107785574, 107787859, 107792492, 107794170.
(2) 4-Phospho-L-aspartate => L-Aspartate 4-semialdehyde. L-Aspartate 4-semialdehyde + Orthophosphate + NADP+ <=> 4-Phospho-L-aspartate + NADPH + H+ (R02291, EC 1.2.1.11). Catalysed by aspartate-semialdehyde dehydrogenase: 107813234, 107820046.
(3) L-Aspartate 4-semialdehyde => (2S,4S)-4-Hydroxy-2,3,4,5-tetrahydrodipicolinate. L-Aspartate 4-semialdehyde + Pyruvate <=> (2S,4S)-4-Hydroxy-2,3,4,5-tetrahydrodipicolinate + H2O (R10147, EC 4.3.3.7). Catalysed by 4-hydroxy-tetrahydrodipicolinate synthase: 107786069, DHPS1 (107823498).
(4) (2S,4S)-4-Hydroxy-2,3,4,5-tetrahydrodipicolinate => 2,3,4,5-Tetrahydrodipicolinate. 2,3,4,5-Tetrahydrodipicolinate + NAD+ + H2O <=> (2S,4S)-4-Hydroxy-2,3,4,5-tetrahydrodipicolinate + NADH + H+ (R04198, EC 1.17.1.8). Catalysed by 4-hydroxy-tetrahydrodipicolinate reductase: 107766908, 107813436. Alternatively: 2,3,4,5-Tetrahydrodipicolinate + NADP+ + H2O <=> (2S,4S)-4-Hydroxy-2,3,4,5-tetrahydrodipicolinate + NADPH + H+ (R04199, EC 1.17.1.8). Catalysed by 4-hydroxy-tetrahydrodipicolinate reductase: 107766908, 107813436.
(5) 2,3,4,5-Tetrahydrodipicolinate => LL-2,6-Diaminoheptanedioate. LL-2,6-Diaminoheptanedioate + 2-Oxoglutarate <=> 2,3,4,5-Tetrahydrodipicolinate + L-Glutamate + H2O (R07613, EC 2.6.1.83). Catalysed by LL-diaminopimelate aminotransferase: 107763425, 107781072, 107784853, 107811239.
(6) LL-2,6-Diaminoheptanedioate <=> meso-2,6-Diaminoheptanedioate (R02735, EC 5.1.1.7). Catalysed by diaminopimelate epimerase: 107779873, 107796792, 107805769.
(7) meso-2,6-Diaminoheptanedioate => L-Lysine. meso-2,6-Diaminoheptanedioate <=> L-Lysine + CO2 (R00451, EC 4.1.1.20). Catalysed by diaminopimelate decarboxylase: 107792812, 107794250.

## Histidine biosynthesis, PRPP => histidine (module M00026, complete in this genome)
(1) 5-Phospho-alpha-D-ribose 1-diphosphate => 1-(5-Phospho-D-ribosyl)-ATP. 1-(5-Phospho-D-ribosyl)-ATP + Diphosphate <=> ATP + 5-Phospho-alpha-D-ribose 1-diphosphate (R01071, EC 2.4.2.17). Catalysed by ATP phosphoribosyltransferase: 107781436, 107792258.
(2) 1-(5-Phospho-D-ribosyl)-ATP => Phosphoribosyl-AMP. 1-(5-Phospho-D-ribosyl)-ATP + H2O <=> Phosphoribosyl-AMP + Diphosphate (R04035, EC 3.6.1.31). Catalysed by phosphoribosyl-AMP cyclohydrolase / phosphoribosyl-ATP pyrophosphohydrolase: 107760493, 107784152.
(3) Phosphoribosyl-AMP => 5-(5-Phospho-D-ribosylaminoformimino)-1-(5-phosphoribosyl)-imidazole-4-carboxamide. Phosphoribosyl-AMP + H2O <=> 5-(5-Phospho-D-ribosylaminoformimino)-1-(5-phosphoribosyl)-imidazole-4-carboxamide (R04037, EC 3.5.4.19). Catalysed by phosphoribosyl-AMP cyclohydrolase / phosphoribosyl-ATP pyrophosphohydrolase: 107760493, 107784152.
(4) 5-(5-Phospho-D-ribosylaminoformimino)-1-(5-phosphoribosyl)-imidazole-4-carboxamide <=> N-(5'-Phospho-D-1'-ribulosylformimino)-5-amino-1-(5''-phospho-D-ribosyl)-4-imidazolecarboxamide (R04640, EC 5.3.1.16). Catalysed by phosphoribosylformimino-5-aminoimidazole carboxamide ribotide isomerase: 107778749, 107797505, 107821260.
(5) N-(5'-Phospho-D-1'-ribulosylformimino)-5-amino-1-(5''-phospho-D-ribosyl)-4-imidazolecarboxamide => D-erythro-1-(Imidazol-4-yl)glycerol 3-phosphate. N-(5'-Phospho-D-1'-ribulosylformimino)-5-amino-1-(5''-phospho-D-ribosyl)-4-imidazolecarboxamide + L-Glutamine <=> D-erythro-1-(Imidazol-4-yl)glycerol 3-phosphate + 1-(5'-Phosphoribosyl)-5-amino-4-imidazolecarboxamide + L-Glutamate (R04558, EC 4.3.2.10). Catalysed by imidazole glycerol-phosphate synthase: 107772419, 107825612.
(6) D-erythro-1-(Imidazol-4-yl)glycerol 3-phosphate => 3-(Imidazol-4-yl)-2-oxopropyl phosphate. D-erythro-1-(Imidazol-4-yl)glycerol 3-phosphate <=> 3-(Imidazol-4-yl)-2-oxopropyl phosphate + H2O (R03457, EC 4.2.1.19). Catalysed by imidazoleglycerol-phosphate dehydratase: 107791048, 107814209.
(7) 3-(Imidazol-4-yl)-2-oxopropyl phosphate => L-Histidinol phosphate. L-Histidinol phosphate + 2-Oxoglutarate <=> 3-(Imidazol-4-yl)-2-oxopropyl phosphate + L-Glutamate (R03243, EC 2.6.1.9). Catalysed by histidinol-phosphate aminotransferase: 107808211, HPA (107823535).
(8) L-Histidinol phosphate => L-Histidinol. L-Histidinol phosphate + H2O <=> L-Histidinol + Orthophosphate (R03013, EC 3.1.3.15). Catalysed by inositol-phosphate phosphatase / L-galactose 1-phosphate phosphatase / histidinol-phosphatase: 107765195, 107767520, 107779235, 107791846, 107797228, 107815806.
(9) L-Histidinol => L-Histidinal. L-Histidinol + NAD+ <=> L-Histidinal + NADH + H+ (R03012, EC 1.1.1.23). Catalysed by histidinol dehydrogenase: 107763421, 107770793, 107779522, 107807270, 107823137.
(10) L-Histidinal => L-Histidine. L-Histidinal + H2O + NAD+ <=> L-Histidine + NADH + H+ (R01163, EC 1.1.1.23). Catalysed by histidinol dehydrogenase: 107763421, 107770793, 107779522, 107807270, 107823137.

## Shikimate pathway, phosphoenolpyruvate + erythrose-4P => chorismate (module M00022, complete in this genome)
(1) Phosphoenolpyruvate + D-Erythrose 4-phosphate => 2-Dehydro-3-deoxy-D-arabino-heptonate 7-phosphate. Phosphoenolpyruvate + D-Erythrose 4-phosphate + H2O <=> 2-Dehydro-3-deoxy-D-arabino-heptonate 7-phosphate + Orthophosphate (R01826, EC 2.5.1.54). Catalysed by 3-deoxy-7-phosphoheptulonate synthase: DAHPS-1 (107775732), 107783854, 107788249, 107796357, 107797958, 107817203, 107821084.
(2) 2-Dehydro-3-deoxy-D-arabino-heptonate 7-phosphate => 3-Dehydroquinate. 2-Dehydro-3-deoxy-D-arabino-heptonate 7-phosphate <=> 3-Dehydroquinate + Orthophosphate (R03083, EC 4.2.3.4). Catalysed by 3-dehydroquinate synthase: 107768348, 107787846.
(3) 3-Dehydroquinate => 3-Dehydroshikimate. 3-Dehydroquinate <=> 3-Dehydroshikimate + H2O (R03084, EC 4.2.1.10). Catalysed by 3-dehydroquinate dehydratase / shikimate dehydrogenase: 107760536, 107767176, 107767464, 107777512, 107780015, aroD-E (107791190), 107793657, 107832188.
(4) 3-Dehydroshikimate => Shikimate. Shikimate + NADP+ <=> 3-Dehydroshikimate + NADPH + H+ (R02413, EC 1.1.1.25). Catalysed by 3-dehydroquinate dehydratase / shikimate dehydrogenase: 107760536, 107767176, 107767464, 107777512, 107780015, aroD-E, 107793657, 107832188.
(5) Shikimate => Shikimate 3-phosphate. ATP + Shikimate <=> ADP + Shikimate 3-phosphate (R02412, EC 2.7.1.71). Catalysed by shikimate kinase: 107767446, SK (107818889).
(6) Shikimate 3-phosphate => 5-O-(1-Carboxyvinyl)-3-phosphoshikimate. Phosphoenolpyruvate + Shikimate 3-phosphate <=> Orthophosphate + 5-O-(1-Carboxyvinyl)-3-phosphoshikimate (R03460, EC 2.5.1.19). Catalysed by 3-phosphoshikimate 1-carboxyvinyltransferase: EPSPS2 (107796782), EPSPS-1 (107813883), 107815901.
(7) 5-O-(1-Carboxyvinyl)-3-phosphoshikimate => Chorismate. 5-O-(1-Carboxyvinyl)-3-phosphoshikimate <=> Chorismate + Orthophosphate (R01714, EC 4.2.3.5). Catalysed by chorismate synthase: 107769690, CS1 (107790266).

## Tryptophan biosynthesis, chorismate => tryptophan (module M00023, complete in this genome)
(1) Chorismate => Anthranilate. Chorismate + Ammonia <=> Anthranilate + Pyruvate + H2O (R00985, EC 4.1.3.27). Catalysed by anthranilate synthase component I: 107790966, 107794054, 107808972, ASA2 (107814050); anthranilate synthase component II: 107781613, 107812140, 107821559, 107832102. Alternatively: Chorismate + L-Glutamine <=> Anthranilate + Pyruvate + L-Glutamate (R00986, EC 4.1.3.27). Catalysed by anthranilate synthase component I: 107790966, 107794054, 107808972, ASA2; anthranilate synthase component II: 107781613, 107812140, 107821559, 107832102.
(2) Anthranilate => N-(5-Phospho-D-ribosyl)anthranilate. N-(5-Phospho-D-ribosyl)anthranilate + Diphosphate <=> Anthranilate + 5-Phospho-alpha-D-ribose 1-diphosphate (R01073, EC 2.4.2.18). Catalysed by anthranilate phosphoribosyltransferase: 107769932, 107779644, 107812735, 107826130, 107827513, 107830591.
(3) N-(5-Phospho-D-ribosyl)anthranilate <=> 1-(2-Carboxyphenylamino)-1-deoxy-D-ribulose 5-phosphate (R03509, EC 5.3.1.24). Catalysed by phosphoribosylanthranilate isomerase: 107807127, 107832397.
(4) 1-(2-Carboxyphenylamino)-1-deoxy-D-ribulose 5-phosphate => Indoleglycerol phosphate. 1-(2-Carboxyphenylamino)-1-deoxy-D-ribulose 5-phosphate <=> Indoleglycerol phosphate + CO2 + H2O (R03508, EC 4.1.1.48). Catalysed by indole-3-glycerol phosphate synthase: 107769685, 107787073, 107790475, 107794948.
(5) Indoleglycerol phosphate => L-Tryptophan. L-Serine + Indoleglycerol phosphate <=> L-Tryptophan + D-Glyceraldehyde 3-phosphate + H2O (R02722, EC 4.2.1.20). Catalysed by tryptophan synthase alpha chain: 107787718, 107814357, 107823799; tryptophan synthase beta chain: 107782083, 107808897, 107810803, 107824047; tryptophan synthase beta chain: 107789189, 107827342.

## Ornithine biosynthesis, glutamate => ornithine (module M00028, complete in this genome)
(1) L-Glutamate => N-Acetyl-L-glutamate. Acetyl-CoA + L-Glutamate <=> CoA + N-Acetyl-L-glutamate (R00259, EC 2.3.1.1). Catalysed by glutamate N-acetyltransferase / amino-acid N-acetyltransferase: 107783830, 107799701; amino-acid N-acetyltransferase: 107769266, 107774310, 107804156, 107822218.
(2) N-Acetyl-L-glutamate => N-Acetyl-L-glutamate 5-phosphate. ATP + N-Acetyl-L-glutamate <=> ADP + N-Acetyl-L-glutamate 5-phosphate (R02649, EC 2.7.2.8). Catalysed by acetylglutamate kinase: 107803486, 107816907.
(3) N-Acetyl-L-glutamate 5-phosphate => N-Acetyl-L-glutamate 5-semialdehyde. N-Acetyl-L-glutamate 5-semialdehyde + Orthophosphate + NADP+ <=> N-Acetyl-L-glutamate 5-phosphate + NADPH + H+ (R03443, EC 1.2.1.38). Catalysed by N-acetyl-gamma-glutamyl-phosphate reductase: MC118 (107766214), 107782621.
(4) N-Acetyl-L-glutamate 5-semialdehyde => N-Acetylornithine. N-Acetylornithine + 2-Oxoglutarate <=> N-Acetyl-L-glutamate 5-semialdehyde + L-Glutamate (R02283, EC 2.6.1.11). Catalysed by acetylornithine aminotransferase: 107788032, 107817050.
(5) N-Acetylornithine => L-Ornithine. N-Acetylornithine + H2O <=> Acetate + L-Ornithine (R00669, EC 3.5.1.14, 3.5.1.16). Catalysed by acetylornithine deacetylase: 107780733, 107782094; aminoacylase: 107768780, 107774716, NtACY (107817856), 107828516. Alternatively: N-Acetylornithine + L-Glutamate <=> L-Ornithine + N-Acetyl-L-glutamate (R02282, EC 2.3.1.35). Catalysed by glutamate N-acetyltransferase / amino-acid N-acetyltransferase: 107783830, 107799701.

## Glycolysis, core module involving three-carbon compounds (module M00002, complete in this genome)
(1) Glycerone phosphate <=> D-Glyceraldehyde 3-phosphate. D-Glyceraldehyde 3-phosphate <=> Glycerone phosphate (R01015, EC 5.3.1.1). Catalysed by triosephosphate isomerase (TIM): 107760622, 107764979, 107769721, 107795534, 107804179, 107806500, 107825621, 107830628.
(2) D-Glyceraldehyde 3-phosphate <=> 3-Phospho-D-glyceroyl phosphate. D-Glyceraldehyde 3-phosphate + Orthophosphate + NAD+ <=> 3-Phospho-D-glyceroyl phosphate + NADH + H+ (R01061, EC 1.2.1.12). Catalysed by glyceraldehyde 3-phosphate dehydrogenase (phosphorylating): 107764636, 107776287, 107786368, GAPC1 (107787153), 107790641, 107811129, GAPC2 (107813294), 107817426, 107827613, 107828122.
(3) 3-Phospho-D-glyceroyl phosphate <=> 3-Phospho-D-glycerate. ATP + 3-Phospho-D-glycerate <=> ADP + 3-Phospho-D-glyceroyl phosphate (R01512, EC 2.7.2.3). Catalysed by phosphoglycerate kinase: 107783850, 107787830, 107791283, 107798205, 107802987, 107811868, 107813429, 107818768, 107823697.
(4) 3-Phospho-D-glycerate <=> 2-Phospho-D-glycerate. 2-Phospho-D-glycerate <=> 3-Phospho-D-glycerate (R01518, EC 5.4.2.11, 5.4.2.12). Catalysed by 2,3-bisphosphoglycerate-dependent phosphoglycerate mutase: 107764111, 107783863, 107784659, 107814760, 142166279; 2,3-bisphosphoglycerate-independent phosphoglycerate mutase: PGAM-I (107769473), 107831677; 2,3-bisphosphoglycerate-dependent phosphoglycerate mutase: 107761213, 107763739, 107803360.
(5) 2-Phospho-D-glycerate <=> Phosphoenolpyruvate. 2-Phospho-D-glycerate <=> Phosphoenolpyruvate + H2O (R00658, EC 4.2.1.11). Catalysed by enolase 1/2/3: 107763133, enolase (107776643), 107779604, 107781796, 107782995, 107792078, 107806838, 107808060, 107832416.
(6) Phosphoenolpyruvate => Pyruvate. ATP + Pyruvate <=> ADP + Phosphoenolpyruvate (R00200, EC 2.7.1.40). Catalysed by pyruvate kinase: 107760370, 107761670, 107773422, 107777547, 107778911, 107782907, 107783505, 107787533, 107794535, PK (107797877), 107799668, 107803077, 107803087, 107807979, 107811831, 107818508, 107820699, 107821513, PKTL7 (107822892), 107824278, 107827388, 107830388, 107830802.

## Threonine biosynthesis, aspartate => homoserine => threonine (module M00018, complete in this genome)
(1) L-Aspartate => 4-Phospho-L-aspartate. Reaction R00480 (107813003, 107820047, 107785574, 107787859, 107792492, 107794170), as in step 1 of module M00527.
(2) 4-Phospho-L-aspartate => L-Aspartate 4-semialdehyde. Reaction R02291 (107813234, 107820046), as in step 2 of module M00527.
(3) L-Aspartate 4-semialdehyde => L-Homoserine. L-Homoserine + NAD+ <=> L-Aspartate 4-semialdehyde + NADH + H+ (R01773, EC 1.1.1.3). Catalysed by bifunctional aspartokinase / homoserine dehydrogenase 1: 107785574, 107787859, 107792492, 107794170. Alternatively: L-Homoserine + NADP+ <=> L-Aspartate 4-semialdehyde + NADPH + H+ (R01775, EC 1.1.1.3). Catalysed by bifunctional aspartokinase / homoserine dehydrogenase 1: 107785574, 107787859, 107792492, 107794170.
(4) L-Homoserine => O-Phospho-L-homoserine. ATP + L-Homoserine <=> ADP + O-Phospho-L-homoserine (R01771, EC 2.7.1.39). Catalysed by homoserine kinase: 107773282, 107789588, 107807485, 107811011.
(5) O-Phospho-L-homoserine => L-Threonine. O-Phospho-L-homoserine + H2O <=> L-Threonine + Orthophosphate (R01466, EC 4.2.3.1). Catalysed by threonine synthase: 107767400, 107771544, 107785910, 107798068, 107803812, 107818452.

## Pentose phosphate pathway, non-oxidative phase, fructose-6P => ribose-5P (module M00007, complete in this genome)
(1) D-Fructose 6-phosphate + D-Glyceraldehyde 3-phosphate <=> D-Erythrose 4-phosphate + D-Xylulose 5-phosphate (R01067, EC 2.2.1.1). Catalysed by transketolase: 107785488, 107790645, 107797391, 107797647, 107815905.
(2) D-Erythrose 4-phosphate + D-Fructose 6-phosphate <=> Sedoheptulose 7-phosphate + D-Glyceraldehyde 3-phosphate. Sedoheptulose 7-phosphate + D-Glyceraldehyde 3-phosphate <=> D-Erythrose 4-phosphate + D-Fructose 6-phosphate (R08575, EC 2.2.1.2). Catalysed by transaldolase: 107792012, 107793255, 107804952, 107832738.
(3) Sedoheptulose 7-phosphate + D-Glyceraldehyde 3-phosphate <=> D-Ribose 5-phosphate + D-Xylulose 5-phosphate (R01641, EC 2.2.1.1). Catalysed by transketolase: 107785488, 107790645, 107797391, 107797647, 107815905.
(4) D-Xylulose 5-phosphate <=> D-Ribulose 5-phosphate. D-Ribulose 5-phosphate <=> D-Xylulose 5-phosphate (R01529, EC 5.1.3.1). Catalysed by ribulose-phosphate 3-epimerase: 107802156, 107809939, 107818980, 107831470.
(5) D-Ribulose 5-phosphate <=> D-Ribose 5-phosphate. D-Ribose 5-phosphate <=> D-Ribulose 5-phosphate (R01056, EC 5.3.1.6). Catalysed by ribose 5-phosphate isomerase A: 107770088, 107772685, 107775978, 107781865, 107786848, 107788408, 107808764, 107821545, 107822075.

## Citrate cycle, first carbon oxidation, oxaloacetate => 2-oxoglutarate (module M00010, complete in this genome)
(1) Oxaloacetate + Acetyl-CoA => Citrate. Citrate + CoA <=> Acetyl-CoA + H2O + Oxaloacetate (R00351, EC 2.3.3.1). Catalysed by citrate synthase: cit1 (107779254), 107791757, 107815303, 107822424.
(2) Citrate => Isocitrate. Citrate <=> cis-Aconitate + H2O (R01325, EC 4.2.1.3). Catalysed by aconitate hydratase: 107759563, 107774559, 107776610, ACO (107778837), 107779772, 107825601. Then: Isocitrate <=> cis-Aconitate + H2O (R01900, EC 4.2.1.3). Catalysed by aconitate hydratase: 107759563, 107774559, 107776610, ACO, 107779772, 107825601. Alternatively: Citrate <=> Isocitrate (R01324, EC 4.2.1.3). Catalysed by aconitate hydratase: 107759563, 107774559, 107776610, ACO, 107779772, 107825601.
(3) Isocitrate => 2-Oxoglutarate. Isocitrate + NADP+ <=> Oxalosuccinate + NADPH + H+ (R01899, EC 1.1.1.42). Catalysed by isocitrate dehydrogenase: 107768947, 107801694, 107809524, 107812507, 107814140, IDH (107815853), 107816938. Then: Oxalosuccinate <=> 2-Oxoglutarate + CO2 (R00268, EC 1.1.1.42). Catalysed by isocitrate dehydrogenase: 107768947, 107801694, 107809524, 107812507, 107814140, IDH, 107816938. Alternatively: Isocitrate + NADP+ <=> 2-Oxoglutarate + CO2 + NADPH + H+ (R00267, EC 1.1.1.42). Catalysed by isocitrate dehydrogenase: 107768947, 107801694, 107809524, 107812507, 107814140, IDH, 107816938. Alternatively: Isocitrate + NAD+ <=> 2-Oxoglutarate + CO2 + NADH + H+ (R00709, EC 1.1.1.41). Catalysed by isocitrate dehydrogenase (NAD+): 107781243, 107782843, 107804365, 107806214, 107807928, 107813330, 107814521.

## Phenylalanine biosynthesis, chorismate => arogenate => phenylalanine (module M00910, complete in this genome)
(1) Chorismate <=> Prephenate (R01715, EC 5.4.99.5). Catalysed by chorismate mutase: 107788688, 107800931, 107804390, cm (107805472).
(2) Prephenate => L-Arogenate. Oxaloacetate + L-Arogenate <=> L-Aspartate + Prephenate (R01731, EC 2.6.1.78). Catalysed by bifunctional aspartate aminotransferase and glutamate/aspartate-prephenate aminotransferase: 107800597, 107801356. Alternatively: L-Arogenate + 2-Oxoglutarate <=> Prephenate + L-Glutamate (R07276, EC 2.6.1.79). Catalysed by bifunctional aspartate aminotransferase and glutamate/aspartate-prephenate aminotransferase: 107800597, 107801356.
(3) L-Arogenate => L-Phenylalanine. L-Arogenate <=> L-Phenylalanine + H2O + CO2 (R00691, EC 4.2.1.51, 4.2.1.91). Catalysed by arogenate/prephenate dehydratase: 107767889, 107783107, 107785483, 107796572, 107805165, 107816404, 107817057, 107829564.

## Serine biosynthesis, glycerate-3P => serine (module M00020, complete in this genome)
(1) 3-Phospho-D-glycerate <=> 3-Phosphonooxypyruvate. 3-Phospho-D-glycerate + NAD+ <=> 3-Phosphonooxypyruvate + NADH + H+ (R01513, EC 1.1.1.95). Catalysed by D-3-phosphoglycerate dehydrogenase / 2-oxoglutarate reductase: 107771022, 107785065, 107787868, 107794066, 107808555, 107832592.
(2) 3-Phosphonooxypyruvate <=> O-Phospho-L-serine. O-Phospho-L-serine + 2-Oxoglutarate <=> 3-Phosphonooxypyruvate + L-Glutamate (R04173, EC 2.6.1.52). Catalysed by phosphoserine aminotransferase: 107777146, 107804364.
(3) O-Phospho-L-serine => L-Serine. O-Phospho-L-serine + H2O <=> L-Serine + Orthophosphate (R00582, EC 3.1.3.3). Catalysed by phosphoserine phosphatase: 107780735, 107791189, 107802392.

## Proline biosynthesis, glutamate => proline (module M00015, complete in this genome)
(1) L-Glutamate => L-Glutamyl 5-phosphate. ATP + L-Glutamate <=> ADP + L-Glutamyl 5-phosphate (R00239, EC 2.7.2.11). Catalysed by delta-1-pyrroline-5-carboxylate synthetase: 107773204, 107776743, 107797411, P5CS (107819560).
(2) L-Glutamyl 5-phosphate => L-Glutamate 5-semialdehyde. L-Glutamate 5-semialdehyde + Orthophosphate + NADP+ <=> L-Glutamyl 5-phosphate + NADPH + H+ (R03313, EC 1.2.1.41). Catalysed by delta-1-pyrroline-5-carboxylate synthetase: 107773204, 107776743, 107797411, P5CS.
(3) L-Glutamate 5-semialdehyde => (S)-1-Pyrroline-5-carboxylate. L-Glutamate 5-semialdehyde <=> (S)-1-Pyrroline-5-carboxylate + H2O (R03314). Non-enzymatic.
(4) (S)-1-Pyrroline-5-carboxylate => L-Proline. L-Proline + NADP+ <=> (S)-1-Pyrroline-5-carboxylate + NADPH + H+ (R01251, EC 1.5.1.2). Catalysed by pyrroline-5-carboxylate reductase: 107788377, 107814177.

## Arginine biosynthesis, ornithine => arginine (module M00844, complete in this genome)
(1) Carbamoyl phosphate + L-Ornithine => L-Citrulline. Carbamoyl phosphate + L-Ornithine <=> Orthophosphate + L-Citrulline (R01398, EC 2.1.3.3). Catalysed by ornithine carbamoyltransferase: 107786954, 107799727, 107819553, 107822172.
(2) L-Citrulline + L-Aspartate => N-(L-Arginino)succinate. ATP + L-Citrulline + L-Aspartate <=> AMP + Diphosphate + N-(L-Arginino)succinate (R01954, EC 6.3.4.5). Catalysed by argininosuccinate synthase: 107780821, 107784999.
(3) N-(L-Arginino)succinate => L-Arginine + Fumarate. N-(L-Arginino)succinate <=> Fumarate + L-Arginine (R01086, EC 4.3.2.1). Catalysed by argininosuccinate lyase: 107783840, 107813406.

## Cysteine biosynthesis, serine => cysteine (module M00021, complete in this genome)
(1) L-Serine => O-Acetyl-L-serine. L-Serine + Acetyl-CoA <=> O-Acetyl-L-serine + CoA (R00586, EC 2.3.1.30). Catalysed by serine O-acetyltransferase: sat4 (107760267), 107773909, 107777148, sat7 (107791662), sat1 (107796342), 107803065, 107804363, 107808059.
(2) O-Acetyl-L-serine + Hydrogen sulfide => L-Cysteine. O-Acetyl-L-serine + Hydrogen sulfide <=> L-Cysteine + Acetate (R00897, EC 2.5.1.47). Catalysed by cysteine synthase: 107759972, 107776762, oas7 (107777625), oas1 (107793898), 107801535, 107817517, cs1 (107824828), 107824840, 107826345; L-3-cyanoalanine synthase/ cysteine synthase: 107787097, 107788814, 107793495, 107795843.

## Methionine biosynthesis, aspartate => homoserine => methionine (module M00017, partly present)
(1) L-Aspartate => 4-Phospho-L-aspartate. Reaction R00480 (107813003, 107820047, 107785574, 107787859, 107792492, 107794170), as in step 1 of module M00527.
(2) 4-Phospho-L-aspartate => L-Aspartate 4-semialdehyde. Reaction R02291 (107813234, 107820046), as in step 2 of module M00527.
(3) L-Aspartate 4-semialdehyde => L-Homoserine. Reaction R01773 (107785574, 107787859, 107792492, 107794170), as in step 3 of module M00018. Alternatively: Reaction R01775 (107785574, 107787859, 107792492, 107794170), as in step 3 of module M00018.
(4) L-Homoserine => O-Succinyl-L-homoserine. Reaction R01777. No gene is listed for this step.
(5) O-Succinyl-L-homoserine => L-Cystathionine. O-Succinyl-L-homoserine + L-Cysteine <=> L-Cystathionine + Succinate (R03260, EC 2.5.1.48). Catalysed by cystathionine gamma-synthase: 107762350, 107771605, 107774020, 107803531, 107814266, metB (107822634).
(6) From the product of step 3: L-Homoserine => O-Phospho-L-homoserine. Reaction R01771 (107773282, 107789588, 107807485, 107811011), as in step 4 of module M00018.
(7) O-Phospho-L-homoserine => L-Cystathionine. Reaction R13363. No gene is listed for this step.
(8) L-Cystathionine => L-Homocysteine. L-Cystathionine + H2O <=> L-Homocysteine + Ammonia + Pyruvate (R01286, EC 4.4.1.13). Catalysed by cysteine-S-conjugate beta-lyase: 107760581, 107781475, 107784322, 107786229.
(9) L-Homocysteine => L-Methionine. 5-Methyltetrahydropteroyltri-L-glutamate + L-Homocysteine <=> Tetrahydropteroyltri-L-glutamate + L-Methionine (R04405, EC 2.1.1.14). Catalysed by 5-methyltetrahydropteroyltriglutamate--homocysteine methyltransferase: 107763602, 107768359, 107791827, 107797732, 107811094, 107827442.

## Phenylalanine biosynthesis, chorismate => phenylpyruvate => phenylalanine (module M00024, partly present)
(1) Chorismate => Prephenate. Reaction R01715 (107788688, 107800931, 107804390, cm), as in step 1 of module M00910.
(2) Prephenate => Phenylpyruvate. Prephenate <=> Phenylpyruvate + H2O + CO2 (R01373, EC 4.2.1.51, 4.2.1.91). Catalysed by arogenate/prephenate dehydratase: 107767889, 107783107, 107785483, 107796572, 107805165, 107816404, 107817057, 107829564.
(3) Phenylpyruvate => L-Phenylalanine. L-Phenylalanine + 2-Oxoglutarate <=> Phenylpyruvate + L-Glutamate (R00694, EC 2.6.1.1, 2.6.1.9). Catalysed by aspartate aminotransferase, chloroplastic: 107763872, 107820992; histidinol-phosphate aminotransferase: 107808211, HPA; aspartate aminotransferase, cytoplasmic: 107773771, 107778680, 107800998, 107825707; aspartate aminotransferase, mitochondrial: 107784587, 107788146, 107795133, 107801037; bifunctional aspartate aminotransferase and glutamate/aspartate-prephenate aminotransferase: 107800597, 107801356.

## Isoleucine biosynthesis, pyruvate => 2-oxobutanoate (module M00535, partly present)
(1) Pyruvate => (R)-2-Methylmalate. Reaction R07399. No gene is listed for this step.
(2) (R)-2-Methylmalate => 2-Methylmaleate. (R)-2-Methylmalate <=> 2-Methylmaleate + H2O (R03896, EC 4.2.1.35). Catalysed by 3-isopropylmalate/(R)-2-methylmalate dehydratase large subunit: 107788624, 107788625, 107796306, 107796699; 3-isopropylmalate/(R)-2-methylmalate dehydratase small subunit: 107766175, 107827504, 107827507.
(3) 2-Methylmaleate => D-erythro-3-Methylmalate. 2-Methylmaleate + H2O <=> D-erythro-3-Methylmalate (R03898, EC 4.2.1.35). Catalysed by 3-isopropylmalate/(R)-2-methylmalate dehydratase large subunit: 107788624, 107788625, 107796306, 107796699; 3-isopropylmalate/(R)-2-methylmalate dehydratase small subunit: 107766175, 107827504, 107827507.
(4) D-erythro-3-Methylmalate => 2-Oxobutanoate. 2-Oxobutanoate + CO2 + NADH + H+ <=> D-erythro-3-Methylmalate + NAD+ (R00994, EC 1.1.1.85). Catalysed by 3-isopropylmalate dehydrogenase: 107760060, 107784121.

## Further reactions
  N-Acetyl-L-citrulline => L-Citrulline. N-Acetyl-L-citrulline + H2O <=> Acetate + L-Citrulline (R09107, EC 3.5.1.16). Catalysed by acetylornithine deacetylase: 107780733, 107782094.
  L-Threonine => 2-Oxobutanoate. L-Threonine <=> 2-Oxobutanoate + Ammonia (R00996, EC 4.3.1.19). Catalysed by threonine dehydratase: 107779958, 107789605, 107804602, 107815334, 107818180.
  L-Methionine => S-Adenosyl-L-methionine. Orthophosphate + Diphosphate + S-Adenosyl-L-methionine <=> ATP + L-Methionine + H2O (R00177, EC 2.5.1.6). Catalysed by S-adenosylmethionine synthetase: 107763541, 107764500, 107765217, 107766708, 107769520, 107770931, SAMS (107785513), BYJ90 (107786628), 107801863, SAMS (107807060), 107810046, 107816144, 107829890.
  L-Arginine => L-Ornithine + Urea. L-Arginine + H2O <=> L-Ornithine + Urea (R00551, EC 3.5.3.1). Catalysed by arginase: 107770139.
  D-Fructose 6-phosphate <=> D-Fructose 1,6-bisphosphate. ATP + D-Fructose 6-phosphate <=> ADP + D-Fructose 1,6-bisphosphate (R00756, EC 2.7.1.11). Catalysed by 6-phosphofructokinase 1: 107760272, 107764603, 107775098, 107776410, 107781978, 107782306, 107798504, 107800470, 107810931, 107811143, 107812275, 107822128, 107823142.
  D-Fructose 1,6-bisphosphate <=> D-Glyceraldehyde 3-phosphate. D-Fructose 1,6-bisphosphate <=> Glycerone phosphate + D-Glyceraldehyde 3-phosphate (R01068, EC 4.1.2.13). Catalysed by fructose-bisphosphate aldolase, class I: 107759369, 107767559, 107767727, 107768435, 107771489, 107778620, 107781715, 107784214, 107784332, 107791431, 107797422, 107807065, 107821177, 107823486, 107823750, 107824494, 107829473.
  3-(4-Hydroxyphenyl)pyruvate => L-Tyrosine. L-Tyrosine + 2-Oxoglutarate <=> 3-(4-Hydroxyphenyl)pyruvate + L-Glutamate (R00734, EC 2.6.1.1, 2.6.1.9). Catalysed by aspartate aminotransferase, chloroplastic: 107763872, 107820992; histidinol-phosphate aminotransferase: 107808211, HPA; aspartate aminotransferase, cytoplasmic: 107773771, 107778680, 107800998, 107825707; aspartate aminotransferase, mitochondrial: 107784587, 107788146, 107795133, 107801037; bifunctional aspartate aminotransferase and glutamate/aspartate-prephenate aminotransferase: 107800597, 107801356.
  L-Arogenate => L-Tyrosine. L-Arogenate + NADP+ <=> L-Tyrosine + CO2 + NADPH + H+ (R00733, EC 1.3.1.78). Catalysed by arogenate dehydrogenase (NADP+), plant: 107764315, 107779931, 107782363, 107798411, 107805642, 107813162.
  D-Ribose 5-phosphate => 5-Phospho-alpha-D-ribose 1-diphosphate. ATP + D-Ribose 5-phosphate <=> AMP + 5-Phospho-alpha-D-ribose 1-diphosphate (R01049, EC 2.7.6.1). Catalysed by ribose-phosphate pyrophosphokinase: 107763114, 107768671, 107775134, 107788593, 107796431, 107799734.
  3-Methyl-2-oxobutanoic acid => alpha-Isopropylmalate. alpha-Isopropylmalate + CoA <=> Acetyl-CoA + 3-Methyl-2-oxobutanoic acid + H2O (R01213, EC 2.3.3.13). Catalysed by 2-isopropylmalate synthase: 107760648, 107771263, 107772561, 107791752, 107808199, 107822963.
  alpha-Isopropylmalate => (2R,3S)-3-Isopropylmalate. (2R,3S)-3-Isopropylmalate <=> alpha-Isopropylmalate (R10170, EC 4.2.1.33). Catalysed by 3-isopropylmalate/(R)-2-methylmalate dehydratase large subunit: 107788624, 107788625, 107796306, 107796699; 3-isopropylmalate/(R)-2-methylmalate dehydratase small subunit: 107766175, 107827504, 107827507.
  (2R,3S)-3-Isopropylmalate => 4-Methyl-2-oxopentanoate. (2R,3S)-3-Isopropylmalate + NAD+ <=> 4-Methyl-2-oxopentanoate + CO2 + NADH + H+ (R10052, EC 1.1.1.85). Catalysed by 3-isopropylmalate dehydrogenase: 107760060, 107784121.
  L-Aspartate <=> Oxaloacetate. L-Aspartate + 2-Oxoglutarate <=> Oxaloacetate + L-Glutamate (R00355, EC 2.6.1.1). Catalysed by aspartate aminotransferase, chloroplastic: 107763872, 107820992; aspartate aminotransferase, cytoplasmic: 107773771, 107778680, 107800998, 107825707; aspartate aminotransferase, mitochondrial: 107784587, 107788146, 107795133, 107801037.
  L-Aspartate => L-Asparagine. ATP + L-Aspartate + L-Glutamine + H2O <=> AMP + Diphosphate + L-Asparagine + L-Glutamate (R00578, EC 6.3.5.4). Catalysed by asparagine synthase (glutamine-hydrolysing): 107790669, 107792671, din6 (107794767), 107813403, 107815637, 107817957, 107830560.
  L-Glutamate => L-Glutamine. ATP + L-Glutamate + Ammonia <=> ADP + Orthophosphate + L-Glutamine (R00253, EC 6.3.1.2). Catalysed by glutamine synthetase: nepGS (107766022), Gln1-3 (107777858), 107789070, 107793405, nepGS (107802035), 107807051, Gln1-5 (107825623), 107827398.
  L-Threonine <=> Glycine. L-Threonine <=> Glycine + Acetaldehyde (R00751, EC 4.1.2.48). Catalysed by threonine aldolase: 107779228, 107784859, 107820397.
  Glycine <=> L-Serine. 5,10-Methylenetetrahydrofolate + Glycine + H2O <=> Tetrahydrofolate + L-Serine (R00945, EC 2.1.2.1). Catalysed by glycine hydroxymethyltransferase: 107759094, 107761184, 107761229, 107763666, 107766212, 107768438, 107771579, 107779841, 107785928, 107792415, 107799799, 107800464, 107803263, 107820931, 107824466, 107826181, 107830241, 107832456.
  L-Serine => Pyruvate. L-Serine <=> Pyruvate + Ammonia (R00220, EC 4.3.1.19). Catalysed by threonine dehydratase: 107779958, 107789605, 107804602, 107815334, 107818180.
  2-Oxoglutarate <=> L-Glutamate. L-Alanine + 2-Oxoglutarate <=> Pyruvate + L-Glutamate (R00258, EC 2.6.1.2). Catalysed by alanine transaminase: 107788950, 107795521, 107800103, 107821527; glutamate--glyoxylate aminotransferase: 107797758, 107803058, 107806358, 107829867.
  (S)-1-Pyrroline-5-carboxylate => L-Proline. L-Proline + NAD+ <=> (S)-1-Pyrroline-5-carboxylate + NADH + H+ (R01248, EC 1.5.1.2). Catalysed by pyrroline-5-carboxylate reductase: 107788377, 107814177.
  O-Phospho-L-serine => L-Cysteine. O-Phospho-L-serine + Hydrogen sulfide <=> L-Cysteine + Orthophosphate (R07274, EC 2.5.1.47). Catalysed by cysteine synthase: 107759972, 107776762, oas7, oas1, 107801535, 107817517, cs1, 107824840, 107826345.
  L-Histidinol => L-Histidine. L-Histidinol + 2 NAD+ + H2O <=> L-Histidine + 2 NADH + 2 H+ (R01158, EC 1.1.1.23). Catalysed by histidinol dehydrogenase: 107763421, 107770793, 107779522, 107807270, 107823137.
  L-Leucine <=> 4-Methyl-2-oxopentanoate. L-Leucine + 2-Oxoglutarate <=> 4-Methyl-2-oxopentanoate + L-Glutamate (R01090, EC 2.6.1.42). Catalysed by branched-chain amino acid aminotransferase: 107769252, 107773288, 107773471, 107774243, 107774808, 107778190, 107787882, 107789775, 107794675, 107796186, 107800636, 107813693, 107814143, 107824411.

## Other genes on the map
  107809098: glutamate synthase 1 [NADH], chloroplastic-like isoform X1 [K00264; EC 1.4.1.14]

## Modules complete in this genome
  Lysine biosynthesis, DAP aminotransferase pathway, aspartate => lysine (M00527)
  Valine/isoleucine biosynthesis, pyruvate => valine / 2-oxobutanoate => isoleucine (M00019)
  Serine biosynthesis, glycerate-3P => serine (M00020)
  Cysteine biosynthesis, serine => cysteine (M00021)
  Shikimate pathway, phosphoenolpyruvate + erythrose-4P => chorismate (M00022)
  Tryptophan biosynthesis, chorismate => tryptophan (M00023)
  Histidine biosynthesis, PRPP => histidine (M00026)
  Ornithine biosynthesis, glutamate => ornithine (M00028)
  Tyrosine biosynthesis, chorismate => arogenate => tyrosine (M00040)
  Citrate cycle, first carbon oxidation, oxaloacetate => 2-oxoglutarate (M00010)
  Glycolysis, core module involving three-carbon compounds (M00002)
  PRPP biosynthesis, ribose-5P => PRPP (M00005)
  Pentose phosphate pathway, non-oxidative phase, fructose-6P => ribose-5P (M00007)
  Proline biosynthesis, glutamate => proline (M00015)
  Threonine biosynthesis, aspartate => homoserine => threonine (M00018)
  Isoleucine biosynthesis, threonine => 2-oxobutanoate => isoleucine (M00570)
  Leucine biosynthesis, 2-oxoisovalerate => 2-oxoisocaproate (M00432)
  Arginine biosynthesis, ornithine => arginine (M00844)
  Phenylalanine biosynthesis, chorismate => arogenate => phenylalanine (M00910)
